One subsystem of Lactobacillus plantarum strain RI-162 (Tjmoutinho/Lactobacillus), a genome-scale metabolic model of Lactiplantibacillus plantarum: 14 reactions and 14 genes.
The model file names no subsystems; reactions are grouped by the subsystem or pathway that their identifiers have in BiGG, VMH, KEGG or MetaCyc, so a group may be only a fragment of its pathway.

1. 5-Amino-2-oxopentanoate:2-oxoglutarate aminotransferase, EC 2.6.1.9
   2-Oxoglutarate + L-histidinol-phosphate ⇌ L-Glutamate + imidazole acetol-phosphate  (cytosol)
   Genes: 1590_._356_._peg_._1921

2. N-Formimino-L-glutamate formiminohydrolase, EC 3.5.3.8
   L-Glutamate + Formamide → H2O + N-Formimino-L-glutamate  (cytosol)
   Genes: 1590_._356_._peg_._1041

3. 5-Formiminotetrahydrofolate:L-glutamate N-formiminotransferase, EC 2.1.2.5
   L-Glutamate + 5-Formiminotetrahydrofolate ⇌ Tetrahydrofolate + N-Formimino-L-glutamate  (cytosol)
   Genes: 1590_._356_._peg_._2715

4. 1-(5-phospho-D-ribosyl)-ATP:diphosphate phospho-alpha-D-ribosyl-transferase, EC 2.4.2.17
   ATP + PRPP → PPi + H+ + Phosphoribosyl-ATP  (cytosol)
   Genes: 1590_._356_._peg_._1912

5. Phosphoribosyl-ATP pyrophosphohydrolase, EC 3.6.1.31
   H2O + Phosphoribosyl-ATP → PPi + 2 H+ + Phosphoribosyl-AMP  (cytosol)
   Genes: 1590_._356_._peg_._1919 and 1590_._356_._peg_._1920

6. 1-(5-phospho-D-ribosyl)-AMP 1,6-hydrolase, EC 3.5.4.19
   H2O + Phosphoribosyl-AMP ⇌ phosphoribosylformiminoaicar-phosphate  (cytosol)
   Genes: 1590_._356_._peg_._1919 and 1590_._356_._peg_._1920

7. N-(5'-Phospho-D-ribosylformimino)-5-amino-1- (5''-phospho-D-ribosyl)-4-imidazolecarboxamide ketol-isomerase, EC 5.3.1.16
   H+ + phosphoribosylformiminoaicar-phosphate ⇌ phosphoribulosylformimino-AICAR-phosphate  (cytosol)
   Genes: 1590_._356_._peg_._1917

8. Imidazole-glycerol-3-phosphate synthase, EC 2.4.2.-, 4.1.3.-, 4.3.2.10
   L-Glutamine + phosphoribulosylformimino-AICAR-phosphate → L-Glutamate + 2 H+ + D-erythro-imidazol-glycerol-phosphate + AICAR  (cytosol)
   Genes: 1590_._356_._peg_._1918

9. D-erythro-1-(Imidazol-4-yl)glycerol 3-phosphate hydro-lyase, EC 4.2.1.19
   D-erythro-imidazol-glycerol-phosphate → H2O + imidazole acetol-phosphate  (cytosol)
   Genes: 1590_._356_._peg_._1915 or 1590_._356_._peg_._198

10. L-Histidinol-phosphate phosphohydrolase, EC 3.1.3.15
   H2O + L-histidinol-phosphate → Phosphate + L-Histidinol  (cytosol)
   Genes: 1590_._356_._peg_._1911

11. L-Histidinol:NAD+ oxidoreductase, EC 1.1.1.23
   NAD + L-Histidinol ⇌ NADH + H+ + L-Histidinal  (cytosol)
   Genes: 1590_._356_._peg_._1914 or 1590_._356_._peg_._1914

12. L-Histidinal:NAD+ oxidoreductase, EC 1.1.1.23
   H2O + NAD + L-Histidinal → NADH + 2 H+ + L-Histidine  (cytosol)
   Genes: 1590_._356_._peg_._1914 or 1590_._356_._peg_._1914

13. beta-Alanyl-N(pai)-methyl-L-histidine hydrolase, EC 3.4.13.20, 3.4.13.5
   H2O + Anserine ⇌ beta-Alanine + 1-Methylhistidine  (cytosol)
   Genes: 1590_._356_._peg_._1310

14. N-Formyl-L-aspartate amidohydrolase, EC 3.5.1.15, 3.5.1.8
   H2O + N-Formyl-L-aspartate ⇌ L-Aspartate + Formate  (cytosol)
   Genes: 1590_._356_._peg_._2144

Subsystem: Histidine metabolism